# Cardiolipin Biosynthesis CL(14:0/20:3(5Z,8Z,11Z)/20:3(5Z,8Z,11Z)/20:4(8Z,11Z,14Z,17Z)) (SMP0083325, PW084343)

Organism: Caenorhabditis elegans
Category: Metabolite Pathway / Metabolic

## Description
Cardiolipin (CL) is an important component of the inner mitochondrial membrane where it constitutes about 20% of the total lipid composition. It is essential for the optimal function of numerous enzymes that are involved in mitochondrial energy metabolism (Wikipedia). Cardiolipin biosynthesis occurs mainly in the mitochondria, but there also exists an alternative synthesis route for CDP-diacylglycerol that takes place in the endoplasmic reticulum. This second route may supplement this pathway. All membrane-localized enzymes are coloured dark green in the image. First, dihydroxyacetone phosphate (or glycerone phosphate) from glycolysis is used by the cytosolic enzyme glycerol-3-phosphate dehydrogenase [NAD(+)] to synthesize sn-glycerol 3-phosphate. Second, the mitochondrial outer membrane enzyme glycerol-3-phosphate acyltransferase esterifies an acyl-group to the sn-1 position of sn-glycerol 3-phosphate to form 1-acyl-sn-glycerol 3-phosphate (lysophosphatidic acid or LPA). Third, the enzyme 1-acyl-sn-glycerol-3-phosphate acyltransferase converts LPA into phosphatidic acid (PA or 1,2-diacyl-sn-glycerol 3-phosphate) by esterifying an acyl-group to the sn-2 position of the glycerol backbone. PA is then transferred to the inner mitochondrial membrane to continue cardiolipin synthesis. Fourth, magnesium-dependent phosphatidate cytidylyltransferase catalyzes the conversion of PA into CDP-diacylglycerol. Fifth, CDP-diacylglycerol--glycerol-3-phosphate 3-phosphatidyltransferase synthesizes phosphatidylglycerophosphate (PGP). Sixth, phosphatidylglycerophosphatase and protein-tyrosine phosphatase dephosphorylates PGP to form phosphatidylglycerol (PG). Last, cardiolipin synthase catalyzes the synthesis of cardiolipin by transferring a phosphatidyl group from a second CDP-diacylglycerol to PG.

## Reactions and transport
1. NADH + Dihydroxyacetone phosphate + Hydrogen Ion => NAD + Glycerol 3-phosphate; enzyme: Glycerol-3-phosphate dehydrogenase [NAD(+)], cytoplasmic (gpdh-2)
2. Tetradecanoyl-CoA + Glycerol 3-phosphate => Coenzyme A + LPA(14:0/0:0); enzyme: Probable glycerol-3-phosphate acyltransferase, mitochondrial (acl-6)
3. LPA(14:0/0:0) + Meadoyl-CoA => Coenzyme A + PA(14:0/20:3(5Z,8Z,11Z)); enzyme: Putative 1-acyl-sn-glycerol-3-phosphate acyltransferase acl-1 (acl-1)
4. Transport: PA(14:0/20:3(5Z,8Z,11Z)) [Mitochondrial Outer Membrane] => PA(14:0/20:3(5Z,8Z,11Z)) [Mitochondrial Inner Membrane]
5. PA(14:0/20:3(5Z,8Z,11Z)) + Cytidine triphosphate => CDP-DG(14:0/20:3(5Z,8Z,11Z)) + Pyrophosphate; enzyme: Phosphatidate cytidylyltransferase (cdgs-1); EC 2.7.7.41
6. CDP-DG(14:0/20:3(5Z,8Z,11Z)) + Glycerol 3-phosphate => Cytidine monophosphate + PGP(14:0/20:3(5Z,8Z,11Z)); enzyme: CDP-diacylglycerol--glycerol-3-phosphate 3-phosphatidyltransferase (pgs-1); EC 2.7.8.5
7. Water + PGP(14:0/20:3(5Z,8Z,11Z)) => PG(14:0/20:3(5Z,8Z,11Z)) + Phosphate; enzyme: Uncharacterized protein (F13D11.3)
8. CDP-DG(20:3(5Z,8Z,11Z)/20:4(8Z,11Z,14Z,17Z)) + PG(14:0/20:3(5Z,8Z,11Z)) => Cytidine monophosphate + CL(14:0/20:3(5Z,8Z,11Z)/20:3(5Z,8Z,11Z)/20:4(8Z,11Z,14Z,17Z)); enzyme: Probable cardiolipin synthase (CMP-forming) (crls-1)

## Linked pathways
Glycolysis via Dihydroxyacetone phosphate

## Proteins
Probable glycerol-3-phosphate dehydrogenase 2 (gpdh-2, P34517); Probable cardiolipin synthase (CMP-forming) (crls-1, O01916); Uncharacterized protein (F13D11.3, Q19388); CDP-diacylglycerol--glycerol-3-phosphate 3-phosphatidyltransferase (pgs-1, Q9BL79); Phosphatidate cytidylyltransferase (cdgs-1, P53439); Putative 1-acyl-sn-glycerol-3-phosphate acyltransferase acl-1 (acl-1, Q93841); Probable glycerol-3-phosphate acyltransferase, mitochondrial (acl-6, Q22949)

## Metabolites
CDP-DG(14:0/20:3(5Z,8Z,11Z)); CDP-DG(20:3(5Z,8Z,11Z)/20:4(8Z,11Z,14Z,17Z)); CL(14:0/20:3(5Z,8Z,11Z)/20:3(5Z,8Z,11Z)/20:4(8Z,11Z,14Z,17Z)); Coenzyme A; Cytidine monophosphate; Cytidine triphosphate; Dihydroxyacetone phosphate; Glycerol 3-phosphate; Hydrogen Ion; LPA(14:0/0:0); Meadoyl-CoA; NAD; NADH; PA(14:0/20:3(5Z,8Z,11Z)); PG(14:0/20:3(5Z,8Z,11Z)); PGP(14:0/20:3(5Z,8Z,11Z)); Phosphate; Pyrophosphate; Tetradecanoyl-CoA; Water

## References
PMID 22409430, PMID 28978773, PMID 26121959, PMID 7906398, PMID 9851916, PMID 24449268